Pyruvate metabolism in Neisseria gonorrhoeae
Subsystem of 485.9947 (emmamglass/PATHGENN), a genome-scale metabolic model of Neisseria gonorrhoeae. It holds 11 reactions and 15 genes.
The model file names no subsystems; reactions are grouped by the subsystem or pathway that their identifiers have in BiGG, VMH, KEGG or MetaCyc, so a group may be only a fragment of its pathway.
The model names genes by KEGG entries, such as ngo:NGO1980. These are probably homologs, not this organism's own genes.

- FAD + L-Malate <=> Oxaloacetate + FADH2 in the cytosol. (S)-Malate:(acceptor) oxidoreductase (EC 1.1.5.4), encoded by ngo:NGO1980 or acti:UA75_05545 or art:Arth_2549.
- Phosphoenolpyruvate + H2O + CO2 <=> Phosphate + Oxaloacetate + H+ in the cytosol. Phosphoenolpyruvate Carboxylase (EC 4.1.1.31), encoded by ngk:NGK_2216.
- (R)-S-Lactoylglutathione <=> 2-Oxopropanal + GSH in the cytosol. (R)-S-Lactoylglutathione methylglyoxal-lyase (isomerizing) (EC 4.4.1.5), encoded by ngk:NGK_2048.
- H2O + (R)-S-Lactoylglutathione <=> D-Lactate + GSH + H+ in the cytosol. Glyoxalase Ii (EC 3.1.2.6), encoded by ngk:NGK_2203 or ngk:NGK_1974.
- NAD + D-Lactate <=> NADH + Pyruvate + H+ in the cytosol. D-Lactate Dehydrogenase (EC 1.1.1.28), encoded by ngo:NGO1336 or ngo:NGO0890.
- NADP + L-Malate <=> NADPH + CO2 + Pyruvate in the cytosol. Malate Dehydrogenase (Oxaloacetate Decarboxylating) (Nadp+) (EC 1.1.1.40), encoded by ngo:NGO0240.
- H2O + NAD + 2-Oxopropanal <=> NADH + Pyruvate + 2 H+ in the cytosol. Aldehyde Dehydrogenase (EC 1.2.1.22, 1.2.1.23, 1.2.1.3), encoded by ngk:NGK_2585 or nmp:NMBB_2252.
- H2O + ATP + Pyruvate => Phosphate + AMP + Phosphoenolpyruvate + 3 H+ in the cytosol. ATP:pyruvate, water phosphotransferase (EC 2.7.9.2), encoded by ngk:NGK_0330.
- NTP + Pyruvate <=> NDP + Phosphoenolpyruvate + H+ in the cytosol. NTP:pyruvate O2-phosphotransferase (EC 2.7.1.40), encoded by ngo:NGO1881.
- 2 Cytochrome c3+ + L-Lactate <=> Pyruvate + 2 H+ + 2 Cytochrome c2+ in the cytosol. L-Lactate Dehydrogenase (Ferricytochrome) (EC 1.1.2.3), encoded by ngk:NGK_1275.
- L-Lactaldehyde + H2O + NAD <=> L-Lactate + NADH + 2 H+ in the cytosol. (S)-lactaldehyde:NAD+ oxidoreductase (EC 1.2.1.-, 1.2.1.21, 1.2.1.22), encoded by ngk:NGK_2585 or nmp:NMBB_2252.